Cardiolipin Biosynthesis CL(18:1(11Z)/18:1(11Z)/18:1(11Z)/18:2(9Z,12Z)) (SMP0099550, PW100573)

Organism: Drosophila melanogaster
Category: Metabolite Pathway / Metabolic

Summary:
Cardiolipin (CL) is an important component of the inner mitochondrial membrane where it constitutes about 20% of the total lipid composition. It is essential for the optimal function of numerous enzymes that are involved in mitochondrial energy metabolism (Wikipedia). Cardiolipin biosynthesis occurs mainly in the mitochondria, but there also exists an alternative synthesis route for CDP-diacylglycerol that takes place in the endoplasmic reticulum. This second route may supplement this pathway. All membrane-localized enzymes are coloured dark green in the image. First, dihydroxyacetone phosphate (or glycerone phosphate) from glycolysis is used by the cytosolic enzyme glycerol-3-phosphate dehydrogenase [NAD(+)] to synthesize sn-glycerol 3-phosphate. Second, the mitochondrial outer membrane enzyme glycerol-3-phosphate acyltransferase esterifies an acyl-group to the sn-1 position of sn-glycerol 3-phosphate to form 1-acyl-sn-glycerol 3-phosphate (lysophosphatidic acid or LPA). Third, the enzyme 1-acyl-sn-glycerol-3-phosphate acyltransferase converts LPA into phosphatidic acid (PA or 1,2-diacyl-sn-glycerol 3-phosphate) by esterifying an acyl-group to the sn-2 position of the glycerol backbone. PA is then transferred to the inner mitochondrial membrane to continue cardiolipin synthesis. Fourth, magnesium-dependent phosphatidate cytidylyltransferase catalyzes the conversion of PA into CDP-diacylglycerol. Fifth, CDP-diacylglycerol--glycerol-3-phosphate 3-phosphatidyltransferase synthesizes phosphatidylglycerophosphate (PGP). Sixth, phosphatidylglycerophosphatase and protein-tyrosine phosphatase dephosphorylates PGP to form phosphatidylglycerol (PG). Last, cardiolipin synthase catalyzes the synthesis of cardiolipin by transferring a phosphatidyl group from a second CDP-diacylglycerol to PG. It requires a divalent metal cation cofactor.

Proteins:
Phosphatidate cytidylyltransferase (CdsA-RA, B6IDT4); BcDNA.GH07066 (mino, Q9Y137); 1-acyl-sn-glycerol-3-phosphate acyltransferase (Agpat1, Q9VYJ4); Glycerol-3-phosphate dehydrogenase [NAD(+)], cytoplasmic (Gpdh, Q9VML0); CDP-diacylglycerol--glycerol-3-phosphate 3-phosphatidyltransferase (PL D, Q9VE36); Phosphatidylglycerophosphatase and protein-tyrosine phosphatase 1 (PTPMT1, Q9VCI6); Probable cardiolipin synthase (CMP-forming) (CLS, Q9VBN4)

Metabolites:
CDP-DG(18:1(11Z)/18:1(11Z)); CDP-DG(18:1(11Z)/18:2(9Z,12Z)); CL(18:1(11Z)/18:1(11Z)/18:1(11Z)/18:2(9Z,12Z)); Coenzyme A; Cytidine monophosphate; Cytidine triphosphate; Dihydroxyacetone phosphate; Glycerol 3-phosphate; Hydrogen Ion; LPA(18:1(11Z)/0:0); NAD; NADH; PA(18:1(11Z)/18:1(11Z)); PG(18:1(11Z)/18:1(11Z)); PGP(18:1(11Z)/18:1(11Z)); Phosphate; Pyrophosphate; Water; cis-Vaccenoyl-CoA

Reactions and transport:
1. NADH + Dihydroxyacetone phosphate + Hydrogen Ion => NAD + Glycerol 3-phosphate; catalyst: Glycerol-3-phosphate dehydrogenase [NAD(+)], cytoplasmic (Gpdh)
2. Glycerol 3-phosphate + cis-Vaccenoyl-CoA => Coenzyme A + LPA(18:1(11Z)/0:0); catalyst: BcDNA.GH07066 (mino)
3. LPA(18:1(11Z)/0:0) + cis-Vaccenoyl-CoA => Coenzyme A + PA(18:1(11Z)/18:1(11Z)); catalyst: 1-acyl-sn-glycerol-3-phosphate acyltransferase (Agpat1)
4. Transport: PA(18:1(11Z)/18:1(11Z)) [Mitochondrial Outer Membrane] => PA(18:1(11Z)/18:1(11Z)) [Mitochondrial Inner Membrane]
5. Cytidine triphosphate + PA(18:1(11Z)/18:1(11Z)) => Pyrophosphate + CDP-DG(18:1(11Z)/18:1(11Z)); catalyst: Phosphatidate cytidylyltransferase (CdsA-RA); EC 2.7.7.41
6. CDP-DG(18:1(11Z)/18:1(11Z)) + Glycerol 3-phosphate => Cytidine monophosphate + PGP(18:1(11Z)/18:1(11Z)); catalyst: CDP-diacylglycerol--glycerol-3-phosphate 3-phosphatidyltransferase (PL D); EC 2.7.8.5
7. Water + PGP(18:1(11Z)/18:1(11Z)) => Phosphate + PG(18:1(11Z)/18:1(11Z)); catalyst: Phosphatidylglycerophosphatase and protein-tyrosine phosphatase 1 (PTPMT1)
8. CDP-DG(18:1(11Z)/18:2(9Z,12Z)) + PG(18:1(11Z)/18:1(11Z)) => Cytidine monophosphate + CL(18:1(11Z)/18:1(11Z)/18:1(11Z)/18:2(9Z,12Z)); catalyst: Probable cardiolipin synthase (CMP-forming) (CLS)

Linked pathways:
Glycolysis via Dihydroxyacetone phosphate

References:
PMID 21676256, PMID 22409430, PMID 21985965, PMID 10731132, PMID 12537568, PMID 12537572